Pathway: Quorum sensing - Flavobacterium sp. CFS9
KEGG pathway flq02024
Organism: Flavobacterium sp. CFS9 (Prokaryotes > Bacteria > Bacteroidota > Flavobacterium)
The steps and any description are KEGG's general ones. This genome's genes are matched to them by orthology.
Only part of this genome's gene assignments is listed here.
Class: Cellular Processes > Cellular community - prokaryotes

## Genes
CFS9_04780: aminodeoxychorismate/anthranilate synthase component II [K01658; EC 4.1.3.27]
secE (CFS9_25760): preprotein translocase subunit SecE [K03073]
secY (CFS9_09830): preprotein translocase subunit SecY [K03076]
ftsY (CFS9_05520): fused signal recognition particle receptor [K03110]
yajC (CFS9_28140): preprotein translocase subunit YajC [K03210]
yidC (CFS9_30050): YidC/Oxa1 family membrane protein insertase [K03217]
ribD (CFS9_06360): diaminohydroxyphosphoribosylaminopyrimidine deaminase / 5-amino-6-(5-phosphoribosylamino)uracil reductase [K11752; EC 3.5.4.26, 1.1.1.193]
secDF (CFS9_28730): SecD/SecF fusion protein [K12257]
mtrC (CFS9_18150): membrane fusion protein, multidrug efflux system [K18306]
